G61_gf (liaochen1988/Deep_learning_metabolomics_Sergei), a genome-scale metabolic model of an organism or community that the file does not name: subsystems with one or two reactions
The model file names no subsystems; reactions are grouped by the subsystem or pathway that their identifiers have in BiGG, VMH, KEGG or MetaCyc, so a group may be only a fragment of its pathway.

1. 2-dehydropantoate formaldehyde-lyase (3-methyl-2-oxobutanoate-forming), EC 2.1.2.11, 4.1.2.12
   2-Dehydropantoate <-> 3-Methyl-2-oxobutanoate + Formaldehyde  (cytosol)
Subsystem: Pantothenate and CoA biosynthesis

1. 4 hydroxy benzyl alcohol dehydrogenase
   4-Hydroxy-benzyl alcohol + NAD+ <-> 4-Hydroxybenzaldehyde + H+ + NADH  (cytosol)
Subsystem: Cofactor and Prosthetic Group Biosynthesis, Thiamine Metabolism

1. Phosphoribosylaminoimidazole carboxylase  ATP dependent
   5-amino-1-(5-phospho-D-ribosyl)imidazole + ATP + CO2 + H2O -> 5-amino-1-(5-phospho-D-ribosyl)imidazole-4-carboxylate + ADP + 2 H+ + Phosphate  (cytosol)
   Genes: GCOGNHGI_01605 and GCOGNHGI_01606
Subsystem: Purine metabolism (De novo)

1. Alcohol dehydrogenase  glycerol  NADP, EC 1.1.1.2, 1.1.1.21, 1.1.1.372, 1.1.1.72
   D-Glyceraldehyde + H+ + NADPH <-> Glycerol + NADP+  (cytosol)
   Genes: GCOGNHGI_01143 or GCOGNHGI_01325
2. Dihydroxyacetone kinase, EC 2.7.1.29
   ATP + Dihydroxyacetone -> ADP + Dihydroxyacetone phosphate + H+  (cytosol)
   Genes: GCOGNHGI_02025
Subsystem: Glycerolipid metabolism

1. Allantoin transport in via proton symport
   Allantoin [extracellular space] + H+ [extracellular space] -> Allantoin [cytosol] + H+ [cytosol]
Subsystem: Purine metabolism

1. L-arginine transport via ABC system, EC 3.6.3.21
   L-Arginine [extracellular space] + ATP [cytosol] + H2O [cytosol] -> ADP [cytosol] + L-Arginine [cytosol] + H+ [cytosol] + Phosphate [cytosol]
   Genes: GCOGNHGI_01670 and GCOGNHGI_01674
2. L-threonine transport via ABC system
   ATP [cytosol] + H2O [cytosol] + L-Threonine [extracellular space] -> ADP [cytosol] + H+ [cytosol] + Phosphate [cytosol] + L-Threonine [cytosol]
   Genes: GCOGNHGI_01510 and GCOGNHGI_01511 and GCOGNHGI_01512 and GCOGNHGI_01513 and GCOGNHGI_01514
Subsystem: ATP-driven transport

1. Cellulose synthase  UDP forming
   H2O [cytosol] + 4 UDPglucose [cytosol] -> Cellulose (n=4 repeating units) [periplasm] + 4 H+ [cytosol] + 4 UDP [cytosol]
Subsystem: Cell Envelope Biosynthesis, Cellulose Metabolism

1. Cellobiose phosphorylase, EC 2.4.1.20
   Cellobiose + Phosphate <-> D-Glucose 1-phosphate + D-Glucose  (cytosol)
   Genes: GCOGNHGI_01505
Subsystem: Cellulose Metabolism

1. Chorismate transport inout via proton symport
   Chorismate [extracellular space] + H+ [extracellular space] -> Chorismate [cytosol] + H+ [cytosol]
2. D sorbitol transport in via proton symport
   H+ [extracellular space] + D-Sorbitol [extracellular space] -> H+ [cytosol] + D-Sorbitol [cytosol]
Subsystem: Secondary transporters

1. D Amino acid dehydrogenase  D met
   FAD + H2O + D-Methionine -> 2-keto-4-methylthiobutyrate + FADH2 + Ammonium  (cytosol)
Subsystem: Alternate Carbon and Nitrogen source, D Amino acids Metabolism

1. Dihydrofolate reductase (NAD+), EC 1.5.1.3
   7,8-Dihydrofolate + H+ + NADH -> NAD+ + 5,6,7,8-Tetrahydrofolate  (cytosol)
Subsystem: One carbon pool by folate

1. Dihydroneopterin aldolase
   Dihydroneopterin -> 2 Amino 4 hydroxy 6 hydroxymethyl 7 8 dihydropteridine + Glycolaldehyde  (cytosol)
   Genes: GCOGNHGI_01473
2. PABB, EC 2.6.1.85
   Chorismate + Ammonium -> 4-amino-4-deoxychorismate + H2O  (cytosol)
Subsystem: Folate biosynthesis

1. DUTP:cytidine 5'-phosphotransferase, EC 2.7.1.48
   Cytidine + DUTP <-> CMP + DUDP + H+  (cytosol)
Subsystem: Pyrimidine metabolism

1. FMN dependent monooxygenase  ethanesulfonate
   Ethanesulfonate + Flavin mononucleotide reduced C17H21N4O9P + O2 -> Acetaldehyde + FMN C17H19N4O9P + H2O + H+ + Sulfite  (cytosol)
2. FmnRD dependent monooxygenase  methanesulfonate
   Flavin mononucleotide reduced C17H21N4O9P + Methanesulfonate + O2 -> Formaldehyde + FMN C17H19N4O9P + H2O + H+ + Sulfite  (cytosol)
Subsystem: Phosphate and sulfur

1. Ferripyoverdine complex formation  P putida KT2440 specific
   Iron (Fe3+) + Pyoverdine P putida specific <-> Ferrypyoverdine P putida KT2440 specific  (extracellular space)
   Genes: none (spontaneous)
Subsystem: Iron uptake and metabolism

1. FMN reductase  NADPH dependent
   FMN C17H19N4O9P + H+ + NADPH -> Flavin mononucleotide reduced C17H21N4O9P + NADP+  (cytosol)
   Genes: GCOGNHGI_00481
Subsystem: Membrane bioenergetics

1. Galactose 1 phosphate uridylyltransferase, EC 2.7.7.10, 2.7.7.64
   Alpha-D-Galactose 1-phosphate + H+ + UTP <-> Diphosphate + UDPgalactose  (cytosol)
   Genes: GCOGNHGI_01915
2. Raffinose galactohydrolase, EC 3.2.1.22
   H2O + Raffinose -> D-Galactose + Sucrose  (cytosol)
   Genes: GCOGNHGI_01069
Subsystem: Galactose metabolism

1. Transport by Glut-5 Transporter into Extracellular Space
   D-Glucarate [extracellular space] <-> D-Glucarate [cytosol]
2. NAD diphosphatase, peroxisomal
   H2O + NAD+ <-> AMP + NMN + 2 H+  (cytosol)
Subsystem: Lipid Metabolism

1. Glucoronate dehydrogenase
   D-Glucuronate + H2O + NAD+ <-> D-Glucarate + 2 H+ + NADH  (cytosol)
Subsystem: Alternate Carbon, Ascorbate and Aldarate Metabolism

1. Glucan hydrolysis by beta-1,4- and beta-1,3 glucosidase
   Beta-1,3/1,4-glucan (Barley, n=4, Glc beta1->3,4 Glc) + 3 H2O -> 4 D-Glucose  (cytosol)
   Genes: GCOGNHGI_00376 or GCOGNHGI_00383
2. Glucan hydrolysis by beta-1,4- and beta-1,3 glucosidase
   Beta-1,3/1,4-glucan (Barley, n=6, Glc beta1->3,4 Glc) + 5 H2O -> 6 D-Glucose  (cytosol)
   Genes: GCOGNHGI_00376 or GCOGNHGI_00383
Subsystem: Glucan Metabolism

1. D glutamate transport in via proton symport
   D-Glutamate [extracellular space] + H+ [extracellular space] -> D-Glutamate [cytosol] + H+ [cytosol]
Subsystem: DGLU transport

1. Aldose 1-epimerase, EC 5.1.3.3
   Alpha D-glucose <-> D-Glucose  (cytosol)
   Genes: GCOGNHGI_00243
Subsystem: Carbohydrate Metabolism

1. HCO3 equilibration reaction, EC 4.2.1.1
   CO2 + H2O <-> H+ + Bicarbonate  (cytosol)
   Genes: none (spontaneous)
Subsystem: Butanoate metabolism

1. ID6P
   D-Fructose 6-phosphate + ITP -> D-Fructose 1,6-bisphosphate + H+ + IDP  (cytosol)
2. D sorbitol dehydrogenase  D fructose producing, EC 1.1.1.14, 1.1.1.15
   NAD+ + D-Sorbitol -> D-Fructose + H+ + NADH  (cytosol)
   Genes: GCOGNHGI_01381
Subsystem: Fructose and mannose metabolism

1. B-ketoacyl synthetase (n-C14:0), EC 2.3.1.41
   Acetyl-CoA + 17 H+ + 6 Malonyl CoA + 12 NADPH -> 6 CO2 + 7 CoA + 5 H2O + 12 NADP+ + Tetradecanoate (n-C14:0)  (cytosol)
   Genes: GCOGNHGI_01754
Subsystem: Lipids

1. B-ketoacyl synthetase (palmitate, n-C16:0), EC 2.3.1.41, 2.3.1.85
   Acetyl-CoA + 20 H+ + 7 Malonyl CoA + 14 NADPH -> 7 CO2 + 8 CoA + 6 H2O + Hexadecanoate (n-C16:0) + 14 NADP+  (cytosol)
   Genes: GCOGNHGI_01754
Subsystem: Fatty acid elongation

1. Laminaribiase
   H2O + Laminaribiose -> 2 D-Glucose  (cytosol)
   Genes: GCOGNHGI_00376 or GCOGNHGI_00383
Subsystem: Laminarine Metabolism

1. METRR
   L-Methionine <-> D-Methionine  (cytosol)
Subsystem: Cysteine and methionine metabolism

1. NAD kinase
   ATP + NAD+ -> ADP + NADP+ + H+  (cytosol)
2. Hydrogen peroxide reductase (thioredoxin), EC 1.11.1.15, 1.11.1.16
   Hydrogen peroxide + Reduced thioredoxin -> 2 H2O + Oxidized thioredoxin  (cytosol)
   Genes: GCOGNHGI_00013 or GCOGNHGI_01933
Subsystem: Cofactor and Prosthetic Group Metabolism

1. Nicotinate-mononucleotide adenylyltransferase, EC 6.3.5.1
   ATP + Deamino-NAD+ + L-Glutamine + H2O -> AMP + L-Glutamate + H+ + NAD+ + Diphosphate  (cytosol)
   Genes: GCOGNHGI_00105
Subsystem: NAD Metabolism

1. NAPRTase (rev), EC 2.4.2.11
   H+ + Nicotinate + 5-Phospho-alpha-D-ribose 1-diphosphate <-> Nicotinate D-ribonucleotide + Diphosphate  (cytosol)
   Genes: GCOGNHGI_01284
Subsystem: Nicotinate and nicotinamide metabolism

1. Nucleoside-triphosphatase (ATP), EC 3.6.1.15, 3.6.1.3, 3.6.1.5, 3.6.1.8, 3.6.3.1, 3.6.3.10, 3.6.3.11, 3.6.3.12, 3.6.3.14, 3.6.3.15, 3.6.3.16, 3.6.3.17, 3.6.3.18, 3.6.3.19, 3.6.3.2, 3.6.3.20, 3.6.3.21, 3.6.3.22, 3.6.3.23, 3.6.3.24, 3.6.3.25, 3.6.3.26, 3.6.3.27, 3.6.3.28, 3.6.3.29, 3.6.3.3, 3.6.3.30, 3.6.3.31, 3.6.3.32, 3.6.3.33, 3.6.3.34, 3.6.3.35, 3.6.3.36, 3.6.3.37, 3.6.3.38, 3.6.3.39, 3.6.3.4, 3.6.3.40, 3.6.3.41, 3.6.3.42, 3.6.3.43, 3.6.3.44, 3.6.3.46, 3.6.3.47, 3.6.3.48, 3.6.3.49, 3.6.3.5, 3.6.3.50, 3.6.3.51, 3.6.3.52, 3.6.3.53, 3.6.3.54, 3.6.3.6, 3.6.3.7, 3.6.3.8, 3.6.3.9, 3.6.4.1, 3.6.4.10, 3.6.4.11, 3.6.4.12, 3.6.4.13, 3.6.4.2, 3.6.4.3, 3.6.4.4, 3.6.4.5, 3.6.4.6, 3.6.4.7, 3.6.4.8, 3.6.4.9
   ATP + H2O -> ADP + H+ + Phosphate  (cytosol)
   Genes: GCOGNHGI_00455
2. ATP maintenance requirement, EC 3.6.1.15, 3.6.1.3, 3.6.1.5
   ATP + H2O -> ADP + H+ + Phosphate  (cytosol)
Subsystem: Biomass and maintenance functions

1. 2-oxoisovalerate dehydrogenase (acylating; 4-methyl-2-oxopentaoate), EC 1.2.1.25
   4-Methyl-2-oxopentanoate + CoA + NAD+ <-> CO2 + Isovaleryl-CoA + NADH  (cytosol)
   Genes: GCOGNHGI_00060
2. 2-oxoisovalerate dehydrogenase (acylating; 3-methyl-2-oxobutanoate), EC 1.2.1.25
   3-Methyl-2-oxobutanoate + CoA + NAD+ -> CO2 + Isobutyryl-CoA + NADH  (cytosol)
   Genes: GCOGNHGI_00060
Subsystem: Valine, leucine and isoleucine degradation

1. Phosphoketolase (fructose-6-phosphate utilizing)
   D-Fructose 6-phosphate + Phosphate -> Acetyl phosphate + D-Erythrose 4-phosphate + H2O  (cytosol)
Subsystem: Calvin cycle/Pentose phosphate pathway

1. Propionyl-CoA carboxylase, EC 6.4.1.3
   ATP + Bicarbonate + Propanoyl-CoA -> ADP + H+ + (S)-Methylmalonyl-CoA + Phosphate  (cytosol)
   Genes: GCOGNHGI_01315
Subsystem: Propanoate metabolism

1. Phosphoribosylaminoimidazole synthetase, EC 6.3.3.1
   ATP + 2-(Formamido)-N1-(5-phospho-D-ribosyl)acetamidine -> ADP + 5-amino-1-(5-phospho-D-ribosyl)imidazole + H+ + Phosphate  (cytosol)
   Genes: GCOGNHGI_01610
Subsystem: Nucleotides and nucleic acids

1. Pseudouridylate synthase
   Alpha-D-Ribose 5-phosphate + Uracil -> H2O + Pseudouridine 5 phosphate  (cytosol)
   Genes: GCOGNHGI_00299
Subsystem: Translation

1. R  Hydroxyacyl CoANADP oxidoreductase
   3-Oxododecanoyl-CoA + H+ + NADPH <-> (R)-3-Hydroxydodecanoyl-CoA + NADP+  (cytosol)
2. 3 hydroxyacyl Coa dehydratase   3R  3 hydroxydodecanoyl CoA
   (R)-3-Hydroxydodecanoyl-CoA <-> Trans-Dodec-2-enoyl-CoA + H2O  (cytosol)
Subsystem: PHAs Metabolism

1. Serine racemase, EC 5.1.1.10, 5.1.1.18
   L-Serine <-> D-Serine  (cytosol)
Subsystem: Glycine, serine and threonine metabolism

1. Thiamin phosphatase, EC 3.1.3.2
   H2O + Thiamin monophosphate -> Phosphate + Thiamin  (cytosol)
2. Thiaminase, EC 3.5.99.2
   H2O + Thiamin -> 4-Amino-5-hydroxymethyl-2-methylpyrimidine + 4-Methyl-5-(2-hydroxyethyl)-thiazole + H+  (cytosol)
   Genes: GCOGNHGI_00075
Subsystem: Thiamine metabolism

1. Tryptophan transaminase, EC 2.6.1.27
   2-Oxoglutarate + L-Tryptophan <-> L-Glutamate + Indolepyruvate  (cytosol)
   Genes: GCOGNHGI_01327
Subsystem: Tryptophan metabolism

1. UAGHD
   H+ + NADH + UDP-N-acetyl-3-O-(1-carboxyvinyl)-D-glucosamine -> NAD+ + UDP-N-acetylmuramate  (cytosol)
Subsystem: Amino sugar and nucleotide sugar metabolism

1. 2 succinyl 6 hydroxy 2 4 cyclohexadiene 1 carboxylate synthase, EC 2.2.1.9, 2.5.1.64, 4.1.1.71, 4.1.3.-, 4.2.99.20
   2-Oxoglutarate + H+ + Isochorismate <-> 2-Succinyl-6-hydroxy-2,4-cyclohexadiene-1-carboxylate + CO2 + Pyruvate  (cytosol)
Subsystem: Ubiquinone and other terpenoid-quinone biosynthesis

1. 4 amino 5 hydroxymethyl 2 methylpyrimidine synthetase
   5-amino-1-(5-phospho-D-ribosyl)imidazole + H2O -> 4-Amino-5-hydroxymethyl-2-methylpyrimidine + Glycolaldehyde + 0.5 O2 + Phosphate  (cytosol)
Subsystem: Coenzymes and prosthetic groups

1. Phosphoribosylpyrophosphate synthetase, EC 2.7.6.1
   ATP + Alpha-D-Ribose 5-phosphate <-> AMP + H+ + 5-Phospho-alpha-D-ribose 1-diphosphate  (cytosol)
Subsystem: Histidine metabolism

1. Glycine amidinotransferase (c), EC 2.1.4.1
   L-Arginine + Glycine <-> Guanidinoacetate + Ornithine  (cytosol)
2. Guanidinoacetate N-methyltransferase (c), EC 2.1.1.2
   Guanidinoacetate + S-Adenosyl-L-methionine <-> S-Adenosyl-L-homocysteine + Creatine cytosol + H+  (cytosol)
Subsystem: Urea cycle/amino group metabolism

1. Carnitine O acetyltransferase, EC 2.3.1.7
   Acetyl-CoA + L-Carnitine <-> O Acetylcarnitine + CoA  (cytosol)
Subsystem: Carnitine shuttle

1. Aldehyde dehydrogenase  tryptophol  NAD, EC 1.1.1.190
   Indole 3 acetaldehyde + H+ + NADH <-> Indole 3 ethanol + NAD+  (cytosol)
Subsystem: Complex Alcohol Metabolism